One subsystem of KBase model GCF_000012885.1, a genome-scale metabolic model of Syntrophotalea carbinolica DSM 2380: 3 reactions and 5 genes.
The model file names no subsystems; reactions are grouped by the subsystem or pathway that their identifiers have in BiGG, VMH, KEGG or MetaCyc, so a group may be only a fragment of its pathway.

- H2O + Cys-Gly <-> Glycine + L-Cysteine in the cytosol. L-cysteinylglycine dipeptidase (EC 3.4.11.1, 3.4.11.2, 3.4.11.23), encoded by PCAR_RS04390 or PCAR_RS01595 or PCAR_RS11690 or PCAR_RS09185.
- ATP + L-Glutamate + L-Cysteine -> ADP + Phosphate + H+ + gamma-Glutamylcysteine in the cytosol. L-Glutamate:L-cysteine gamma-ligase (ADP-forming) (EC 6.3.2.2), encoded by PCAR_RS16895.
- L-Glutamate + Cys-Gly -> H2O + GSH in the cytosol. glutathione gamma-glutamylaminopeptidase (EC 2.3.2.2, 3.4.19.13), no gene assigned.

Genes: PCAR_RS16895, PCAR_RS04390, PCAR_RS01595, PCAR_RS11690, PCAR_RS09185

Subsystem: Glutathione metabolism